# Vancomycin resistance - Chlamydia trachomatis G/11222
KEGG pathway ctq01502
Organism: Chlamydia trachomatis G/11222 (Prokaryotes > Bacteria > Chlamydiota > Chlamydia)
Projected from a reference pathway through KEGG orthologs, so not all of it need apply to this organism.
Class: Human Diseases > Drug resistance: antimicrobial

Vancomycin (VCM) is a glycopeptide antibiotic agent that inhibits the synthesis of peptidolgycan in the production of bacterial cell walls. It is active in most Gram-positive bacteria and acts by binding to the D-Ala-D-Ala C-terminus of pentapeptide, thus blocking the addition of subunits to the peptidoglycan backbone. The resistance to VCM was first described among enterococci in the late 1980s in Europe. Subsequently, vancomycin-resistant enteococci (VRE) have been observed in many countries. The genes encoding resistance are carried on plasmids that can tranfer themselves from cell to cell and on tranponsons that can jump from plamids to the chromosome. Up to now, at least six resistance operon types are characterized, namely VanA, VanB, VanC, VanD, VanE and VanG. The VanA and VanB operons are detected on plasmids or in the chromosome, whereas the rest are found in the chromosome. In addition, Streptomyces, which is non-pathogenic, non-glycopeptide-producing actinomycete, also shows high-level resistance to VCM. In Streptomyces, novel genes (vanK and vanJ) are characterized with no counterparts found in the resistance clusters of pathogenic bacteria. The expression of vancomycin resistance pathway is induced by the VanS-VanR two component system, and D-Ala-D-Lac or D-Ala-D-Ser dipsipeptides are formed in place of D-Ala-D-Ala dipeptide. Thus, VCM cannot bind to pentadepsipeptide[D-Lac] or pentadepsipeptide[D-Ser]. The D-Ala-D-Lac variation shows high levels of resistance to VCM, especially in VanA type, wheras the D-Ala-D-Ser variation shows low levels of resistance. The modified pepidoglycan can interact with cross-linking enzymes (PBPs), thus cell wall is successfully formed.

Genes:
- G11222_04060: bifunctional D-alanyl-alanine synthetase A/UDP-N-acetylmuramate--L-alanine ligase [K01921; EC 6.3.2.4]
- G11222_04030: UDP-N-acetylmuramoyl-tripeptide--D-alanyl-D-alanine ligase [K01929; EC 6.3.2.10]
- mraY (G11222_04035): phospho-N-acetylmuramoyl-pentapeptide-transferase [K01000; EC 2.7.8.13]
- murG (G11222_04055): undecaprenyldiphospho-muramoylpentapeptide beta-N-acetylglucosaminyltransferase [K02563; EC 2.4.1.227]
